One subsystem of PC (cumbof/muODE), a genome-scale metabolic model of an organism or community that the file does not name: 4 reactions and 4 genes.

1. N2-Acetyl-L-ornithine:2-oxoglutarate aminotransferase, EC 2.6.1.11
   2-Oxoglutarate + N-Acetylornithine <-> L-Glutamate + 2-Acetamido-5-oxopentanoate  (cytosol)
   Genes: CP102288_1_2682

2. Acetyl-CoA:L-glutamate N-acetyltransferase, EC 2.3.1.1
   L-Glutamate + Acetyl-CoA -> H+ + CoA + N-Acetyl-L-glutamate  (cytosol)
   Genes: CP102288_1_2236

3. ATP:N-acetyl-L-glutamate 5-phosphotransferase, EC 2.7.2.8
   ATP + N-Acetyl-L-glutamate <-> ADP + n-acetylglutamyl-phosphate  (cytosol)
   Genes: CP102288_1_2508

4. N-acetyl-L-glutamate-5-semialdehyde:NADP+ 5-oxidoreductase (phosphrylating), EC 1.2.1.38
   Phosphate + NADP + 2-Acetamido-5-oxopentanoate <-> H+ + NADPH + n-acetylglutamyl-phosphate  (cytosol)
   Genes: CP102288_1_2683

Subsystem: L-ornithine biosynthesis I